1262806.0 (lanl/friendlyNets): genome-scale metabolic model of Clostridium sp. CAG:433
File 1262806.0.xml in the GitHub repository lanl/friendlyNets.

The model has 511 reactions, 536 metabolites and 204 genes. Metabolites by compartment: cytosol 473, extracellular space 63.
The model file names no subsystems; reactions are grouped by the subsystem or pathway that their identifiers have in BiGG, VMH, KEGG or MetaCyc, so a group may be only a fragment of its pathway.

Subsystems (reactions, genes):
- Reactions with no subsystem: 135, 126
- Transport: 69, 9
- Exchange and demand reactions: 66, 0
- Pyrimidine metabolism: 35, 13
- Purine metabolism: 31, 14
- Porphyrin and chlorophyll metabolism: 14, 1
- Ubiquinone and other terpenoid-quinone biosynthesis: 9, 0
- Glycolysis / Gluconeogenesis: 8, 9
- Pentose phosphate pathway: 8, 5
- Cysteine and methionine metabolism: 7, 2
- Alanine, aspartate and glutamate metabolism: 7, 4
- Nicotinate and nicotinamide metabolism: 7, 4
- Amino sugar and nucleotide sugar metabolism: 7, 2
- Terpenoid backbone biosynthesis: 7, 0
- Peptidoglycan biosynthesis: 6, 4
- Glycerophospholipid metabolism: 5, 3
- Glycine, serine and threonine metabolism: 5, 1
- Lysine biosynthesis: 4, 4
- One carbon pool by folate: 4, 1
- Glutathione metabolism: 4, 1
- Sulfur metabolism: 3, 1
- Thiamine metabolism: 3, 1
- superpathway of chorismate metabolism: 3, 0
- ubiquinol-8 biosynthesis (eukaryotic): 3, 0
- glycine biosynthesis II: 3, 0
- mevalonate pathway III (archaea): 3, 0
- Taurine and hypotaurine metabolism: 2, 1
- Galactose metabolism: 2, 2
- D-Glutamine and D-glutamate metabolism: 2, 2
- Carbon fixation in photosynthetic organisms: 2, 2
- Pyruvate metabolism: 2, 1
- long-chain fatty acid activation: 2, 1
- Riboflavin metabolism: 2, 0
- glycine betaine biosynthesis IV (from glycine): 2, 0
- Biotin metabolism: 2, 0
- Synthesis and degradation of ketone bodies: 2, 0
- biotin biosynthesis I: 2, 0
- dissimilatory sulfate reduction II (to thiosulfate): 2, 0
- L-methionine biosynthesis I: 2, 0
- sulfide oxidation III (persulfide dioxygenase): 2, 0
- Pentose and glucuronate interconversions: 1, 1
- (aminomethyl)phosphonate degradation: 1, 2
- Aminoacyl-tRNA biosynthesis: 1, 1
- rubber biosynthesis: 1, 1
- D-Alanine metabolism: 1, 1
- Fatty acid biosynthesis: 1, 1
- Butanoate metabolism: 1, 1
- enterobacterial common antigen biosynthesis: 1, 1
- Benzoate degradation: 1, 2
- Fructose and mannose metabolism: 1, 1
- Nitrogen metabolism: 1, 0
- Arginine and proline metabolism: 1, 0
- Lysine degradation: 1, 0
- Valine, leucine and isoleucine biosynthesis: 1, 0
- Tryptophan metabolism: 1, 0
- L-lysine degradation VII: 1, 0
- Fatty Acid Degradation: 1, 0
- poly(ribitol phosphate) wall teichoic acid biosynthesis I (B. subtilis): 1, 0
- Methane metabolism: 1, 0
- Pantothenate and CoA biosynthesis: 1, 0
- Starch and sucrose metabolism: 1, 0
- Glycerolipid metabolism: 1, 0
- Propanoate metabolism: 1, 0
- pyridoxal 5'-phosphate biosynthesis II: 1, 0
- L-cysteine degradation II: 1, 0
- sulfur oxidation II (Fe+3-dependent): 1, 0
- ATP biosynthesis: 1, 0

Biomass reaction biomass: 0.00719528 S-Adenosyl-L-methionine + 0.00719528 Siroheme + 0.00719528 Calomide + 0.00719528 Mn2+ + 0.00719528 FAD + 0.0544956 L-Tryptophan + 0.0251172 Phosphatidylglycerol dioctadecanoyl + 0.00719528 Sulfate + 0.00309563 Stearoyllipoteichoic acid (n=24), linked, glucose substituted + 0.0251172 phosphatidylethanolamine dioctadecanoyl + 0.00719528 Fe2+ + 0.00719528 BIOT + 0.193398 L-Arginine + 0.00719528 Heme + 0.00719528 Putrescine + 0.0251172 Stearoylcardiolipin (B. subtilis) + 0.00719528 Spermidine + 0.00719528 TPP + 0.00309563 tcam + 0.00719528 FMN + 0.00719528 K+ + 0.00719528 GSH + 0.00719528 Zn2+ + 0.307716 L-Valine + 0.00309563 Stearoyllipoteichoic acid (n=24), linked, D-alanine substituted + 0.00719528 Cl- + 0.00719528 Riboflavin + 0.270429 L-Isoleucine + 0.00719528 5-Methyltetrahydrofolate + 0.323695 L-Lysine + 0.00719528 Pyridoxal phosphate + 0.00719528 2-Demethylmenaquinone 8 + 0.0116907 dGTP + 0.409331 Glycine + 0.176189 L-Phenylalanine + RNA transcription + Protein biosynthesis + 0.161028 L-Proline + 0.00719528 Tetrahydrofolate + 0.0151845 TTP + 0.0424026 GTP + 0.00309563 glycerol teichoic acid (n=45), linked, unsubstituted + 0.11104 L-Tyrosine + 0.186842 L-Threonine + 0.00309563 Stearoyllipoteichoic acid (n=24), linked, unsubstituted + 0.267561 L-Alanine + 0.0261242 CTP + 0.261005 L-Glutamine + 41.2914 ATP + 0.00719528 NADP + 0.056954 L-Cysteine + 0.34746 L-Leucine + 0.00719528 UDP-N-acetylglucosamine + 0.00719528 CoA + 0.00719528 ACP + 0.00309563 Stearoyllipoteichoic acid (n=24), linked, N-acetyl-D-glucosamine + 0.148326 L-Aspartate + 0.00309563 glycerol teichoic acid (n=45), linked, D-ala substituted + 0.00719528 Mg + 0.00309563 Bactoprenyl diphosphate + 0.00719528 NAD + DNA replication + 0.261005 L-Glutamate + 0.00309563 Peptidoglycan polymer (n subunits) + 0.0151845 dATP + 0.00719528 Ca2+ + 0.216753 L-Serine + 0.00719528 Menaquinone 8 + 0.148326 L-Asparagine + 41.257 H+ + 0.0819482 L-Histidine + 0.113498 L-Methionine + 0.0116907 dCTP + 0.0282247 UTP + 0.00719528 fe3 + 0.00719528 10-Formyltetrahydrofolate + 0.00309563 glycerol teichoic acid (n=45), linked, glucose substituted + 0.00719528 Ubiquinone-8 + 0.00719528 Co2+ + 0.00719528 Cu2+ => 0.00719528 Cobinamide + 0.00719528 apo-ACP + 0.00719528 Dimethylbenzimidazole + Biomass + 41.2498 Phosphate + 41.257 ADP + 0.0123825 Peptidoglycan polymer (n-1 subunits) + 45.354 H2O + 0.184897 PPi